# Cardiolipin Biosynthesis CL(10:0/16:1(9Z)/20:1(11Z)/20:1(11Z)) (SMP0004775, PW005573)

Organism: Saccharomyces cerevisiae
Category: Metabolite Pathway / Metabolic

## Reactions and transport
1. Hydrogen Ion + Glycerone phosphate + NADPH => NADP + Glycerol 3-phosphate
2. (2E)-Hexadecenoyl-CoA + Glycerol 3-phosphate => Coenzyme A + 1-palmitoylglycerol 3-phosphate; catalysed by Glycerol-3-phosphate O-acyltransferase (GPT2, SCT1)
3. Palmityl-CoA + 1-palmitoylglycerol 3-phosphate => Coenzyme A + PA(10:0/16:1(9Z)); catalysed by oleoyl-CoA: lysophosphatidate acyltransferase (LOA1, ALE1, TGL4, SLC1, TGL5)
4. Transport: PA(10:0/16:1(9Z)) [Mitochondrial Outer Membrane] => PA(10:0/16:1(9Z)) [Inner Membrane]; transporter: Ups1/Mdm35p heterodimer (UPS1, MDM35)
5. Transport: PA(10:0/16:1(9Z)) [Endoplasmic Reticulum] => PA(10:0/16:1(9Z)) [Mitochondrial Outer Membrane]; transporter: ERMES COMPLEX (MMM1, MDM12, MDM10, MDM34)
6. PA(10:0/16:1(9Z)) + Cytidine triphosphate + Hydrogen Ion => CDP-DG(10:0/16:1(9Z)) + Pyrophosphate; catalysed by Phosphatidate cytidylyltransferase (CDS1, TAM41); EC 2.7.7.41
7. CDP-DG(10:0/16:1(9Z)) + Glycerol 3-phosphate => Cytidine monophosphate + PGP(16:0/16:0) + Hydrogen Ion; catalysed by CDP-diacylglycerol--glycerol-3-phosphate 3-phosphatidyltransferase (PGS1); EC 2.7.8.5
8. Water + PGP(16:0/16:0) => PG(16:0/16:0) + Phosphate; catalysed by Phosphatidylglycerophosphatase GEP4, mitochondrial (GEP4); EC 3.1.3.27
9. PG(16:0/16:0) + CDP-DG(20:1(11Z)/20:1(11Z)) => Cytidine monophosphate + Hydrogen Ion + CL(10:0/16:1(9Z)/20:1(11Z)/20:1(11Z)); catalysed by Cardiolipin synthase (CMP-forming) (CRD1); EC 2.7.8.41
10. CL(10:0/16:1(9Z)/20:1(11Z)/20:1(11Z)) => CL(10:0/16:1(9Z)/20:1(11Z)/20:1(11Z)) (the change is not specified)
11. CL(10:0/16:1(9Z)/20:1(11Z)/20:1(11Z)) => 1-MLCL(0:0/16:0/16:0/16:0); catalysed by lipase Cldp1 (CENPK1137D_3078)
12. 1-MLCL(0:0/16:0/16:0/16:0) => 2-MLCL(10:0/16:1(9Z)/20:1(11Z)/0:0)
13. 2-MLCL(10:0/16:1(9Z)/20:1(11Z)/0:0) => 2-MLCL(10:0/16:1(9Z)/20:1(11Z)/0:0) (the change is not specified)
14. 2-MLCL(10:0/16:1(9Z)/20:1(11Z)/0:0) => CL(10:0/16:1(9Z)/20:1(11Z)/20:1(11Z)); catalysed by transacylase Taz1p (CENPK1137D_1833)

## Proteins
Glycerol-3-phosphate O-acyltransferase 2 (GPT2, P36148); Glycerol-3-phosphate O-acyltransferase 1 (SCT1, P32784); acyl-CoA:lyso-phospholipid acyltransferase (ALE1, Q08548); Probable 1-acyl-sn-glycerol-3-phosphate acyltransferase (SLC1, P33333); Lipase 4 (TGL4, P36165); Lysophosphatidic acid:oleoyl-CoA acyltransferase 1 (LOA1, Q06508); Lipase 5 (TGL5, Q12043); CDP-diacylglycerol--glycerol-3-phosphate 3-phosphatidyltransferase (PGS1, P25578); Phosphatidate cytidylyltransferase, mitochondrial (TAM41, P53230); Phosphatidylglycerophosphatase GEP4, mitochondrial (GEP4, P38812); Protein UPS1, mitochondrial (UPS1, Q05776); Mitochondrial distribution and morphology protein 34 (MDM34, P53083); Phosphatidate cytidylyltransferase (CDS1, P38221); Mitochondrial distribution and morphology protein 35 (MDM35, O60200); Maintenance of mitochondrial morphology protein 1 (MMM1, P41800); Mitochondrial distribution and morphology protein 10 (MDM10, P18409); Mitochondrial distribution and morphology protein 12 (MDM12, Q92328); Cardiolipin synthase (CMP-forming) (CRD1, Q07560); lipase Cldp1 (CENPK1137D_3078, N1P9W4); transacylase Taz1p (CENPK1137D_1833, N1NWI7)

## Metabolites
(2E)-Hexadecenoyl-CoA; 1-MLCL(0:0/16:0/16:0/16:0); 1-palmitoylglycerol 3-phosphate; 2-MLCL(10:0/16:1(9Z)/20:1(11Z)/0:0); CDP-DG(10:0/16:1(9Z)); CDP-DG(20:1(11Z)/20:1(11Z)); CL(10:0/16:1(9Z)/20:1(11Z)/20:1(11Z)); Coenzyme A; Cytidine monophosphate; Cytidine triphosphate; Glycerol 3-phosphate; Glycerone phosphate; Hydrogen Ion; NADP; NADPH; PA(10:0/16:1(9Z)); PG(16:0/16:0); PGP(16:0/16:0); Palmityl-CoA; Phosphate; Pyrophosphate; Water

## Description
The biosynthesis of cardiolipin (CL) begins in the endoplasmic reticulum. Glycerone phosphate interacts with an NADPH resulting in the release of NADP and glycerol 3-phosphate. Glycerol 3-phosphate reacts with glycerol-3-phosphate O-acyltransferase resulting in the release of 1-acyl-sn-glycerol 3-phosphate (lysophosphatidic acid or LysoPA). The resulting compound reacts with an acyl-CoA via lysophosphatidate acyltransferase, resulting in the release of a phosphatidic acid (PA or 1,2-diacyl-sn-glycerol 3-phosphate). Phosphatidic acid is transported to the mitochondrial outer membrane. Once in, it gets transported into the mitochondrial inner membrane. The phosphatidic acid reacts with cytidine triphosphate through a phosphatidate cytidyltransferase resulting in the release of a CDP-diacylglycerol (CDP-DG). The resulting compound reacts with a glycerol 3-phosphate through a CDP-diacylglycerol-glycerol-3-phosphate 3-phosphatidyltransferase resulting in the release of cytidine monophosphate and phosphatidylglycerophosphate (PGP). PGP reacts with phosphatidylglycerophosphatase GEP4 resulting in the release of phosphatidylglycerol (PG). PG reacts with a CDP-DG through a cardiolipin synthase resulting in the release of CL and cytidine monophosphate. Cardiolipin remodelling begins with the removal of an acyl chain to form 1-monolysocardiolipin (1-MLCL) via the lipase Cld1p. This is followed by the enzyme Taz1p transferring an acyl chain from a phospholipid (e.g. phosphatidylcholine) to reform cardiolipin.

## References
PMID 8196651, PMID 7961476, PMID 15210723, PMID 7476212, PMID 8789261, PMID 9169874, PMID 11544256, PMID 8196765, PMID 24374639, PMID 7608137, PMID 1332308, PMID 8972579, PMID 8203164